AGORA2 Streptococcus pneumoniae CDC1873 00, a genome-scale metabolic model of Streptococcus pneumoniae CDC1873 00: subsystems with one or two reactions

Benzoate degradation
- 2-Hydroxymuconate <=> 4-Oxalocrotonate in the cytosol. 4-oxalocrotonate tautomerase (EC 5.3.2.6), encoded by SP187300_RS06975.

Fatty acid oxidation
- acyl carrier protein + Acetyl-CoA <=> Acetyl-ACP + Coenzyme A in the cytosol. Acetyl Coenzyme A Acp Transacylase (EC 2.3.1.38), encoded by SP187300_RS05120 and SP187300_RS05145.
- acyl carrier protein + Malonyl-CoA <=> Coenzyme A + Malonyl-[acyl-carrier protein] in the cytosol. Malonyl Coenzyme A-Acp Transacylase (EC 2.3.1.85), encoded by SP187300_RS05135.

Ascorbate and aldarate metabolism
- L-ascorbate-6-phosphate + Water => 3-keto-L-gulonate-6-phosphate + proton in the cytosol. L-ascorbate 6-phosphate lactonase (EC 3.1.1.-), encoded by SP187300_RS11395.

Biotin metabolism
- Holocarboxylase (biotin covalent bound to Lys residue of apoC) + ATP + Bicarbonate => ADP + Carboxybiotin-carboxyl-carrier protein + proton + hydrogenphosphate in the cytosol. biotin-carboxyl-carrier-protein:carbon-dioxide ligase (ADP-forming), encoded by SP187300_RS08405 and unknown gene and SP187300_RS05150 and SP187300_RS05160.

Citric acid cycle
- Fumarate + Menaquinol 8 => Menaquinone 8 + Succinate in the cytosol. fumarate reductase (EC 1.3.99.1), no gene assigned.
- 2-Demethylmenaquinol 8 + Fumarate => 2-Demethylmenaquinone 8 + Succinate in the cytosol. fumarate reductase (EC 1.3.99.1), no gene assigned.

Nucleotide sugar metabolism
- dTTP + D-Glucose 1-phosphate + proton => dTDP-glucose(2-) + Diphosphate in the cytosol. Glucose-1-Phosphate Thymidylyltransferase (EC 2.7.7.24), encoded by SP187300_RS04870.
- dTDP-glucose(2-) => dTDP-4-dehydro-6-deoxy-alpha-D-glucose(2-) + Water in the cytosol. DTDPglucose 4, 6-Dehydratase (EC 4.2.1.46), encoded by SP187300_RS04880.

tRNA Charging
- L-Glutamyl-tRNA(Glu) + proton + Nicotinamide adenine dinucleotide phosphate - reduced => L-Glutamate 1-semialdehyde + Nicotinamide adenine dinucleotide phosphate + tRNA (Glu) in the cytosol. glutamyl-tRNA reductase (EC 1.2.1.70), no gene assigned.
- ATP + L-glutamate + tRNA (Glu) => AMP + L-Glutamyl-tRNA(Glu) + Diphosphate in the cytosol. Glutamyl-tRNA synthetase (EC 6.1.1.17), encoded by SP187300_RS12835.

Miscellaneous
- Carbon dioxide + Water <=> proton + Bicarbonate in the cytosol. Carboxylic Acid Dissociation (EC 4.2.1.1), encoded by SP187300_RS09550.

Biosynthesis of siderophore group nonribosomal peptides
- Water + Isochorismate => 2,3-Dihydro-2,3-dihydroxybenzoate + Pyruvate in the cytosol. isochorismatase (EC 3.3.2.1), encoded by SP187300_RS07755.

Glyoxylate and dicarboxylate metabolism
- 2-phosphonatoglycolate(3-) + Water => glycolate + hydrogenphosphate in the cytosol. Phosphoglycolate Phosphatase (EC 3.1.3.18), encoded by SP187300_RS09240.

Oxidative phosphorylation
- Water + Diphosphate => proton + 2 hydrogenphosphate in the cytosol. Inorganic Diphosphatase (EC 3.6.1.1), encoded by SP187300_RS15140.

Lipoate metabolism
- ATP + Lipoate <=> lipoyl-AMP(1-) + Diphosphate in the cytosol. RE1944 (EC 2.3.1.65), encoded by SP187300_RS07485.

ROS detoxification
- 2 proton + 2 superoxide => Hydrogen peroxide + O2 in the cytosol. Superoxide Dismutase (EC 1.15.1.1), encoded by SP187300_RS04015.
- Hydrogen peroxide + Reduced thioredoxin => 2 Water + Oxidized thioredoxin in the cytosol. hydrogen peroxide reductase (thioredoxin) (EC 1.11.1.7), encoded by SP187300_RS07810.

Lipopolysaccharide biosynthesis
- dTDP-4-dehydro-6-deoxy-L-mannose(2-) + proton + Nicotinamide adenine dinucleotide phosphate - reduced <=> dTDP-L-rhamnose + Nicotinamide adenine dinucleotide phosphate in the cytosol. dTDP-4-dehydrorhamnose reductase, reversible (EC 1.1.1.133), encoded by SP187300_RS04885.

Others
- Water + Peptide-L-methionine + Oxidized thioredoxin <=> Peptide-L-methionine (R)-S-oxide + Reduced thioredoxin in the cytosol. Peptide-methionine thioredoxin-disulfide S-oxidoreductase, encoded by SP187300_RS06085 or SP187300_RS13335.

Sulfur metabolism
- proton + Nicotinamide adenine dinucleotide phosphate - reduced + Oxidized thioredoxin <=> Nicotinamide adenine dinucleotide phosphate + Reduced thioredoxin in the cytosol. Thioredoxin reductase (EC 1.8.1.9), encoded by SP187300_RS10605 or SP187300_RS09075.

Methane metabolism
- formaldehyde + D-xylulose 5-phosphate(2-) <=> glycerone + Glyceraldehyde 3-phosphate in the cytosol. D-Xylulose-5-phosphate:formaldehyde glycolaldehydetransferase, no gene assigned.

Unassigned
- ATP + D-glycerate => 3-Phospho-D-glycerate + ADP + proton in the cytosol. ATP:(R)-Glycerate 3-Phosphotransferase Ec:2.7.1.31, encoded by SP187300_RS14470 or SP187300_RS07420 or SP187300_RS09695 or SP187300_RS15215 or SP187300_RS05720 or SP187300_RS13865.